One subsystem of lane122s000540_bin.1.p (franciscozorrilla/soil_auxo), a genome-scale metabolic model of an organism or community that the file does not name: 4 reactions and 6 genes.
The model file names no subsystems; reactions are grouped by the subsystem or pathway that their identifiers have in BiGG, VMH, KEGG or MetaCyc, so a group may be only a fragment of its pathway.

1. Aminopyrimidine aminohydrolase
   H2O + Thiamin -> 4-Amino-5-hydroxymethyl-2-methylpyrimidine + 4-Methyl-5-(2-hydroxyethyl)-thiazole + H+  (cytosol)

2. 6-hydroxymethyl-dihydropterin pyrophosphokinase
   6-hydroxymethyl dihydropterin + ATP -> 6-hydroxymethyl-dihydropterin pyrophosphate + AMP + H+  (cytosol)

3. Pantothenate kinase
   ATP + (R)-Pantothenate -> D-4'-Phosphopantothenate + ADP + H+  (cytosol)

4. Hydrogen peroxide reductase (thioredoxin), EC 1.11.1.15, 1.11.1.16
   Hydrogen peroxide + Reduced thioredoxin -> 2 H2O + Oxidized thioredoxin  (cytosol)
   Genes: NODE_7_length_170295_cov_15_512772_110 or (NODE_22_length_97216_cov_16_120693_2 and NODE_89_length_23859_cov_15_674964_2) or (NODE_28_length_86348_cov_15_345446_40 and NODE_7_length_170295_cov_15_512772_110) or (NODE_2_length_257343_cov_15_706751_200 and NODE_7_length_170295_cov_15_512772_110) or (NODE_7_length_170295_cov_15_512772_110 and NODE_9_length_152568_cov_14_830200_79)
   MetaNetX MNXR104815

Genes: NODE_7_length_170295_cov_15_512772_110, NODE_22_length_97216_cov_16_120693_2, NODE_89_length_23859_cov_15_674964_2, NODE_28_length_86348_cov_15_345446_40, NODE_2_length_257343_cov_15_706751_200, NODE_9_length_152568_cov_14_830200_79

Subsystem: Cofactor and Prosthetic Group Metabolism